One subsystem of GCF_902166045.1 (pascalaldo/bigg_models_data), a genome-scale metabolic model of an organism or community that the file does not name: 3 reactions.
The model file names no subsystems; reactions are grouped by the subsystem or pathway that their identifiers have in BiGG, VMH, KEGG or MetaCyc, so a group may be only a fragment of its pathway.

reaction | equation | compartment | EC | gene rule | PMID
Cellulose synthase  UDP forming | H2O [cytosol] + 4 UDPglucose [cytosol] => Cellulose (n=4 repeating units) [periplasm] + 4 H+ [cytosol] + 4 UDP [cytosol] | several | - | - | -
Endo 1 4 D glucanase cellolose | Cellulose (n=4 repeating units) + H2O => 2 Cellobiose | periplasm | - | - | -
Beta glucosidase  periplasmic | Cellobiose + H2O => 2 D-Glucose | periplasm | - | - | -

Subsystem: Cell Envelope Biosynthesis, Cellulose Metabolism